1341.5 (emmamglass/ProbioticsAndWomensHealth): genome-scale metabolic model of Streptococcus ratti
File 1341.5.sbml in the GitHub repository emmamglass/ProbioticsAndWomensHealth.

The model has 1039 reactions, 1124 metabolites and 783 genes. Metabolites by compartment: cytosol 1076, extracellular 48.
The model file names no subsystems; reactions are grouped by the subsystem or pathway that their identifiers have in BiGG, VMH, KEGG or MetaCyc, so a group may be only a fragment of its pathway.

Subsystems (reactions, genes):
- Reactions with no subsystem: 96, 112
- Purine metabolism: 71, 73
- Pyrimidine metabolism: 60, 47
- Exchange and demand reactions: 49, 0
- Transport: 42, 0
- Fatty acid biosynthesis: 36, 13
- Glycolysis / Gluconeogenesis: 26, 49
- Galactose metabolism: 26, 34
- Cysteine and methionine metabolism: 26, 29
- Arginine and proline metabolism: 24, 31
- Metabolism of xenobiotics by cytochrome P450: 21, 6
- Phenylalanine, tyrosine and tryptophan biosynthesis: 19, 29
- Nicotinate and nicotinamide metabolism: 18, 20
- Alanine, aspartate and glutamate metabolism: 18, 24
- Valine, leucine and isoleucine biosynthesis: 17, 11
- Glycine, serine and threonine metabolism: 15, 21
- Starch and sucrose metabolism: 15, 23
- Fructose and mannose metabolism: 15, 42
- Pentose phosphate pathway: 15, 19
- Glycerophospholipid metabolism: 14, 16
- Valine, leucine and isoleucine degradation: 14, 6
- Porphyrin and chlorophyll metabolism: 13, 14
- Amino sugar and nucleotide sugar metabolism: 13, 13
- Folate biosynthesis: 13, 10
- Pantothenate and CoA biosynthesis: 12, 13
- Lysine biosynthesis: 12, 20
- One carbon pool by folate: 12, 10
- Phenylalanine metabolism: 11, 17
- Biosynthesis of unsaturated fatty acids: 11, 2
- Terpenoid backbone biosynthesis: 11, 10
- Histidine metabolism: 10, 11
- Riboflavin metabolism: 10, 19
- Tryptophan metabolism: 10, 8
- Pyruvate metabolism: 9, 16
- Pentose and glucuronate interconversions: 9, 10
- Glyoxylate and dicarboxylate metabolism: 8, 12
- Vitamin B6 metabolism: 8, 9
- Drug metabolism - other enzymes: 8, 10
- Fatty acid elongation: 8, 2
- Ubiquinone and other terpenoid-quinone biosynthesis: 8, 11
- Glycerolipid metabolism: 8, 12
- Peptidoglycan biosynthesis: 7, 9
- Citrate cycle (TCA cycle): 7, 7
- Selenocompound metabolism: 6, 20
- Methane metabolism: 6, 8
- Streptomycin biosynthesis: 6, 9
- Propanoate metabolism: 6, 10
- Benzoate degradation: 6, 8
- Butanoate metabolism: 6, 4
- Chlorocyclohexane and chlorobenzene degradation: 6, 2
- Glucosinolate biosynthesis: 6, 1
- Ascorbate and aldarate metabolism: 5, 13
- Limonene and pinene degradation: 5, 3
- Glutathione metabolism: 5, 8
- Aminobenzoate degradation: 5, 8
- Sulfur metabolism: 4, 5
- Drug metabolism - cytochrome P450: 4, 5
- D-Alanine metabolism: 3, 5
- Nitrotoluene degradation: 3, 3
- D-Glutamine and D-glutamate metabolism: 3, 4
- Nitrogen metabolism: 3, 8
- Carbon fixation in photosynthetic organisms: 3, 5
- Xylene degradation: 3, 2
- Thiamine metabolism: 3, 3
- Inositol phosphate metabolism: 3, 2
- Lysine degradation: 3, 2
- Carbon fixation pathways in prokaryotes: 2, 2
- Taurine and hypotaurine metabolism: 2, 5
- Lipoic acid metabolism: 2, 1
- Biotin metabolism: 2, 2
- Aminoacyl-tRNA biosynthesis: 2, 3
- Naphthalene degradation: 2, 4
- Fatty Acid Degradation: 2, 5
- Tyrosine metabolism: 2, 4
- Caprolactam degradation: 2, 3
- Biosynthesis of ansamycins: 2, 2
- Phenylpropanoid biosynthesis: 2, 3
- Sphingolipid metabolism: 2, 3
- Styrene degradation: 2, 4
- Cyanoamino acid metabolism: 2, 2
- Lipopolysaccharide biosynthesis: 2, 2
- molybdenum cofactor biosynthesis: 2, 3
- Fluorobenzoate degradation: 2, 1
- Toluene degradation: 2, 1
- D-Arginine and D-ornithine metabolism: 2, 1
- capsaicin biosynthesis: 2, 0
- pyoverdine I biosynthesis: 2, 0
- pyruvate fermentation to acetate and lactate I: 1, 10
- superpathway of cytosolic glycolysis (plants), pyruvate dehydrogenase and TCA cycle: 1, 3
- Steroid degradation: 1, 1
- Chloroalkane and chloroalkene degradation: 1, 4
- Retinol metabolism: 1, 4
- Synthesis and degradation of ketone bodies: 1, 1
- Butirosin and neomycin biosynthesis: 1, 2
- Ether lipid metabolism: 1, 1
- Steroid hormone biosynthesis: 1, 1
- N-Glycan biosynthesis: 1, 2
- Biosynthesis of siderophore group nonribosomal peptides: 1, 1
- glycerol degradation V: 1, 1
- Glycosphingolipid biosynthesis - ganglio series: 1, 1
- superpathway of seleno-compound metabolism: 1, 1
- cyanate degradation: 1, 2
- Biosynthesis of 12-, 14- and 16-membered macrolides: 1, 1
- beta-Alanine metabolism: 1, 1
- unsaturated, even numbered fatty acid beta-oxidation: 1, 1
- sulfide oxidation III (persulfide dioxygenase): 1, 1
- citrate lyase activation: 1, 3
- trehalose degradation I (low osmolarity): 1, 1
- S-methyl-5'-thioadenosine degradation III: 1, 1
- Clavulanic acid biosynthesis: 1, 1
- enterobacterial common antigen biosynthesis: 1, 1
- nitrate reduction I (denitrification): 1, 0
- indole-3-acetate degradation: 1, 0
- 4-aminophenol degradation: 1, 0
- L-lysine biosynthesis I: 1, 0
- Bisphenol degradation: 1, 0
- L-leucine degradation I: 1, 0
- nitrate reduction V (assimilatory): 1, 0
- rubber biosynthesis: 1, 0
- L-methionine biosynthesis IV (archaea): 1, 0
- poly(ribitol phosphate) wall teichoic acid biosynthesis I (B. subtilis): 1, 0
- assimilatory sulfate reduction II: 1, 0
- iron reduction and absorption: 1, 0
- hydrogen production I: 1, 0
- nitrite-dependent anaerobic methane oxidation: 1, 0
- nitrogen fixation II (flavodoxin): 1, 0

Biomass reaction Biomass Reaction: 0.4 Protein biosynthesis + 0.15 RNA transcription + 0.05 DNA replication + 0.05 Lipid + 0.2 Cell Wall polymer + 0.2 Cofactor Pool + 20 H2O + 20 ATP => Biomass + 20 ADP + 20 Phosphate